Phosphonate and phosphinate metabolism - Hydrogenophaga sp. SL48
KEGG pathway hyx00440
Organism: Hydrogenophaga sp. SL48 (Prokaryotes > Bacteria > Betaproteobacteria > Hydrogenophaga)
Projected from a reference pathway through KEGG orthologs, so not all of it need apply to this organism.
Only part of this genome's gene assignments is listed here.
Class: Metabolism > Metabolism of other amino acids

Natural products containing carbon-phosphorous bonds, so-called C-P compounds, are derivatives of phosphonate and phosphinate with substitution of alkyl group for hydrogen of phosphorus-hydrogen bonds. C-P compounds have been found in many organisms, but only protists and bacteria, mostly Actinobacteria, have biosynthetic capacity. A common reaction in the biosynthetic pathway is C-P bond forming reaction from phosphoenolpyruvate (PEP) to phosphonopyruvate (PnPy) catalyzed by PEP phosphomutase. 2-Aminoethylphosphonate (AEP) is the most abundant C-P compound in the natural world. AEP derivatives include phosphonoprotein, phosphonoglycan, and phosphonolipid. Other known C-P compounds are bioactive substances used in medicine (antibiotics) and agriculture (herbicide) such as fosfomycin, FR-33289, rhizocticin, and bialaphos.

## Reactions
* Methylphosphonate => alpha-D-Ribose 1-methylphosphonate 5-triphosphate. ATP + Methylphosphonate <=> alpha-D-Ribose 1-methylphosphonate 5-triphosphate + Adenine (R10185, EC 2.7.8.37). Catalysed by alpha-D-ribose 1-methylphosphonate 5-triphosphate synthase subunit PhnH: phnH (IM738_11525); alpha-D-ribose 1-methylphosphonate 5-triphosphate synthase subunit PhnG: phnG (IM738_11530).
